Pathway: Biosynthesis of amino acids - Pseudomonas sp. MRSN12121
KEGG pathway psem01230
Organism: Pseudomonas sp. MRSN12121 (Prokaryotes > Bacteria > other Gammaproteobacteria > Pseudomonas)
Derived from the reference map by orthology, which does not show that the pathway is active here.
Class: Pathway map

This map presents a modular architecture of the biosynthesis pathways of twenty amino acids, which may be viewed as consisting of the core part and its extensions. The core part is the KEGG module for conversion of three-carbon compounds from glyceraldehyde-3P to pyruvate, together with the pathways around serine and glycine. This KEGG module is the most conserved one in the KEGG MODULE database and is found in almost all the completely sequenced genomes. The extensions are the pathways containing the reaction modules RM001, RM033, RM032, and RM002 for biosynthesis of branched-chain amino acids (left) and basic amino acids (bottom), and the pathways for biosynthesis of histidine and aromatic amino acids (top right). It is interesting to note that the so-called essential amino acids that cannot be synthesized in human and other organisms generally appear in these extensions. Furthermore, the bottom extension of basic amino acids appears to be most divergent containing multiple pathways for lysine biosynthesis and multiple gene sets for arginine biosynthesis.

Valine/isoleucine biosynthesis, pyruvate => valine / 2-oxobutanoate => isoleucine (module M00019, complete in this genome)
Step 1: Pyruvate => (S)-2-Acetolactate. (S)-2-Acetolactate + CO2 <=> 2 Pyruvate (R00226, EC 2.2.1.6). Catalysed by acetolactate synthase I/II/III large subunit: TO66_24630, TO66_26655; acetolactate synthase I/III small subunit: ilvH (TO66_26650).
Step 2: (S)-2-Acetolactate <=> 3-Hydroxy-3-methyl-2-oxobutanoic acid (R05071, EC 1.1.1.86). Catalysed by ketol-acid reductoisomerase: TO66_26645.
Step 3: 3-Hydroxy-3-methyl-2-oxobutanoic acid => (R)-2,3-Dihydroxy-3-methylbutanoate. (R)-2,3-Dihydroxy-3-methylbutanoate + NADP+ <=> 3-Hydroxy-3-methyl-2-oxobutanoic acid + NADPH + H+ (R04440, EC 1.1.1.86). Catalysed by ketol-acid reductoisomerase: TO66_26645.
  Alternative to steps 2-3: (S)-2-Acetolactate => (R)-2,3-Dihydroxy-3-methylbutanoate. (R)-2,3-Dihydroxy-3-methylbutanoate + NADP+ <=> (S)-2-Acetolactate + NADPH + H+ (R04439, EC 1.1.1.86). Catalysed by ketol-acid reductoisomerase: TO66_26645.
Step 4: (R)-2,3-Dihydroxy-3-methylbutanoate => 3-Methyl-2-oxobutanoic acid. (R)-2,3-Dihydroxy-3-methylbutanoate <=> 3-Methyl-2-oxobutanoic acid + H2O (R04441, EC 4.2.1.9). Catalysed by dihydroxy-acid dehydratase: TO66_29710.
Step 5: 3-Methyl-2-oxobutanoic acid <=> L-Valine. L-Valine + 2-Oxoglutarate <=> 3-Methyl-2-oxobutanoic acid + L-Glutamate (R01214, EC 2.6.1.42). Catalysed by branched-chain amino acid aminotransferase: TO66_12320.
Step 6: New starting compound: 2-Oxobutanoate => (S)-2-Aceto-2-hydroxybutanoate. Pyruvate + 2-Oxobutanoate <=> (S)-2-Aceto-2-hydroxybutanoate + CO2 (R08648, EC 2.2.1.6). Catalysed by acetolactate synthase I/II/III large subunit: TO66_24630, TO66_26655; acetolactate synthase I/III small subunit: ilvH.
Step 7: (S)-2-Aceto-2-hydroxybutanoate <=> (R)-3-Hydroxy-3-methyl-2-oxopentanoate (R05069, EC 1.1.1.86). Catalysed by ketol-acid reductoisomerase: TO66_26645.
Step 8: (R)-3-Hydroxy-3-methyl-2-oxopentanoate => (R)-2,3-Dihydroxy-3-methylpentanoate. (R)-2,3-Dihydroxy-3-methylpentanoate + NADP+ <=> (R)-3-Hydroxy-3-methyl-2-oxopentanoate + NADPH + H+ (R05068, EC 1.1.1.86). Catalysed by ketol-acid reductoisomerase: TO66_26645.
Step 9: (R)-2,3-Dihydroxy-3-methylpentanoate => (S)-3-Methyl-2-oxopentanoic acid. (R)-2,3-Dihydroxy-3-methylpentanoate <=> (S)-3-Methyl-2-oxopentanoic acid + H2O (R05070, EC 4.2.1.9). Catalysed by dihydroxy-acid dehydratase: TO66_29710.
Step 10: (S)-3-Methyl-2-oxopentanoic acid <=> L-Isoleucine. L-Isoleucine + 2-Oxoglutarate <=> (S)-3-Methyl-2-oxopentanoic acid + L-Glutamate (R02199, EC 2.6.1.42). Catalysed by branched-chain amino acid aminotransferase: TO66_12320.

Lysine biosynthesis, succinyl-DAP pathway, aspartate => lysine (module M00016, complete in this genome)
Step 1: L-Aspartate => 4-Phospho-L-aspartate. ATP + L-Aspartate <=> ADP + 4-Phospho-L-aspartate (R00480, EC 2.7.2.4). Catalysed by aspartate kinase: TO66_23530.
Step 2: 4-Phospho-L-aspartate => L-Aspartate 4-semialdehyde. L-Aspartate 4-semialdehyde + Orthophosphate + NADP+ <=> 4-Phospho-L-aspartate + NADPH + H+ (R02291, EC 1.2.1.11). Catalysed by aspartate-semialdehyde dehydrogenase: TO66_10515.
Step 3: L-Aspartate 4-semialdehyde => (2S,4S)-4-Hydroxy-2,3,4,5-tetrahydrodipicolinate. L-Aspartate 4-semialdehyde + Pyruvate <=> (2S,4S)-4-Hydroxy-2,3,4,5-tetrahydrodipicolinate + H2O (R10147, EC 4.3.3.7). Catalysed by 4-hydroxy-tetrahydrodipicolinate synthase: TO66_06920, TO66_07230.
Step 4: (2S,4S)-4-Hydroxy-2,3,4,5-tetrahydrodipicolinate => 2,3,4,5-Tetrahydrodipicolinate. 2,3,4,5-Tetrahydrodipicolinate + NAD+ + H2O <=> (2S,4S)-4-Hydroxy-2,3,4,5-tetrahydrodipicolinate + NADH + H+ (R04198, EC 1.17.1.8). Catalysed by 4-hydroxy-tetrahydrodipicolinate reductase: TO66_04190. Alternatively: 2,3,4,5-Tetrahydrodipicolinate + NADP+ + H2O <=> (2S,4S)-4-Hydroxy-2,3,4,5-tetrahydrodipicolinate + NADPH + H+ (R04199, EC 1.17.1.8). Catalysed by 4-hydroxy-tetrahydrodipicolinate reductase: TO66_04190.
Step 5: 2,3,4,5-Tetrahydrodipicolinate => N-Succinyl-2-L-amino-6-oxoheptanedioate. Succinyl-CoA + 2,3,4,5-Tetrahydrodipicolinate + H2O <=> CoA + N-Succinyl-2-L-amino-6-oxoheptanedioate (R04365, EC 2.3.1.117). Catalysed by 2,3,4,5-tetrahydropyridine-2,6-dicarboxylate N-succinyltransferase: TO66_05865.
Step 6: N-Succinyl-2-L-amino-6-oxoheptanedioate => N-Succinyl-LL-2,6-diaminoheptanedioate. N-Succinyl-LL-2,6-diaminoheptanedioate + 2-Oxoglutarate <=> N-Succinyl-2-L-amino-6-oxoheptanedioate + L-Glutamate (R04475, EC 2.6.1.17). Catalysed by acetylornithine/N-succinyldiaminopimelate aminotransferase: TO66_12025, TO66_28790; N-succinyldiaminopimelate aminotransferase: TO66_05880.
Step 7: N-Succinyl-LL-2,6-diaminoheptanedioate => LL-2,6-Diaminoheptanedioate. N-Succinyl-LL-2,6-diaminoheptanedioate + H2O <=> Succinate + LL-2,6-Diaminoheptanedioate (R02734, EC 3.5.1.18). Catalysed by succinyl-diaminopimelate desuccinylase: TO66_05840.
Step 8: LL-2,6-Diaminoheptanedioate <=> meso-2,6-Diaminoheptanedioate (R02735, EC 5.1.1.7). Catalysed by diaminopimelate epimerase: TO66_12350, TO66_20810, TO66_30350.
Step 9: meso-2,6-Diaminoheptanedioate => L-Lysine. meso-2,6-Diaminoheptanedioate <=> L-Lysine + CO2 (R00451, EC 4.1.1.20). Catalysed by diaminopimelate decarboxylase: TO66_11525, TO66_30345.

Histidine biosynthesis, PRPP => histidine (module M00026, complete in this genome)
Step 1: 5-Phospho-alpha-D-ribose 1-diphosphate => 1-(5-Phospho-D-ribosyl)-ATP. 1-(5-Phospho-D-ribosyl)-ATP + Diphosphate <=> ATP + 5-Phospho-alpha-D-ribose 1-diphosphate (R01071, EC 2.4.2.17). Catalysed by ATP phosphoribosyltransferase: hisG (TO66_04770); ATP phosphoribosyltransferase regulatory subunit: hisZ (TO66_02735).
Step 2: 1-(5-Phospho-D-ribosyl)-ATP => Phosphoribosyl-AMP. 1-(5-Phospho-D-ribosyl)-ATP + H2O <=> Phosphoribosyl-AMP + Diphosphate (R04035, EC 3.6.1.31). Catalysed by phosphoribosyl-ATP pyrophosphohydrolase: TO66_02060.
Step 3: Phosphoribosyl-AMP => 5-(5-Phospho-D-ribosylaminoformimino)-1-(5-phosphoribosyl)-imidazole-4-carboxamide. Phosphoribosyl-AMP + H2O <=> 5-(5-Phospho-D-ribosylaminoformimino)-1-(5-phosphoribosyl)-imidazole-4-carboxamide (R04037, EC 3.5.4.19). Catalysed by phosphoribosyl-AMP cyclohydrolase: hisI (TO66_02065), TO66_31370.
Step 4: 5-(5-Phospho-D-ribosylaminoformimino)-1-(5-phosphoribosyl)-imidazole-4-carboxamide <=> N-(5'-Phospho-D-1'-ribulosylformimino)-5-amino-1-(5''-phospho-D-ribosyl)-4-imidazolecarboxamide (R04640, EC 5.3.1.16). Catalysed by phosphoribosylformimino-5-aminoimidazole carboxamide ribotide isomerase: TO66_01760.
Step 5: N-(5'-Phospho-D-1'-ribulosylformimino)-5-amino-1-(5''-phospho-D-ribosyl)-4-imidazolecarboxamide => D-erythro-1-(Imidazol-4-yl)glycerol 3-phosphate. N-(5'-Phospho-D-1'-ribulosylformimino)-5-amino-1-(5''-phospho-D-ribosyl)-4-imidazolecarboxamide + L-Glutamine <=> D-erythro-1-(Imidazol-4-yl)glycerol 3-phosphate + 1-(5'-Phosphoribosyl)-5-amino-4-imidazolecarboxamide + L-Glutamate (R04558, EC 4.3.2.10). Catalysed by imidazole glycerol-phosphate synthase subunit HisF: TO66_01765; imidazole glycerol-phosphate synthase subunit HisH: hisH (TO66_01750).
Step 6: D-erythro-1-(Imidazol-4-yl)glycerol 3-phosphate => 3-(Imidazol-4-yl)-2-oxopropyl phosphate. D-erythro-1-(Imidazol-4-yl)glycerol 3-phosphate <=> 3-(Imidazol-4-yl)-2-oxopropyl phosphate + H2O (R03457, EC 4.2.1.19). Catalysed by imidazoleglycerol-phosphate dehydratase: TO66_01745.
Step 7: 3-(Imidazol-4-yl)-2-oxopropyl phosphate => L-Histidinol phosphate. L-Histidinol phosphate + 2-Oxoglutarate <=> 3-(Imidazol-4-yl)-2-oxopropyl phosphate + L-Glutamate (R03243, EC 2.6.1.9). Catalysed by histidinol-phosphate aminotransferase: TO66_04780, TO66_22585.
Step 8: L-Histidinol phosphate => L-Histidinol. L-Histidinol phosphate + H2O <=> L-Histidinol + Orthophosphate (R03013, EC 3.1.3.15). Catalysed by histidinol-phosphatase: TO66_22965, TO66_29810.
Step 9: L-Histidinol => L-Histidinal. L-Histidinol + NAD+ <=> L-Histidinal + NADH + H+ (R03012, EC 1.1.1.23). Catalysed by histidinol dehydrogenase: TO66_04775.
Step 10: L-Histidinal => L-Histidine. L-Histidinal + H2O + NAD+ <=> L-Histidine + NADH + H+ (R01163, EC 1.1.1.23). Catalysed by histidinol dehydrogenase: TO66_04775.

Shikimate pathway, phosphoenolpyruvate + erythrose-4P => chorismate (module M00022, complete in this genome)
Step 1: Phosphoenolpyruvate + D-Erythrose 4-phosphate => 2-Dehydro-3-deoxy-D-arabino-heptonate 7-phosphate. Phosphoenolpyruvate + D-Erythrose 4-phosphate + H2O <=> 2-Dehydro-3-deoxy-D-arabino-heptonate 7-phosphate + Orthophosphate (R01826, EC 2.5.1.54). Catalysed by 3-deoxy-7-phosphoheptulonate synthase: TO66_19045, TO66_22290, TO66_22385.
Step 2: 2-Dehydro-3-deoxy-D-arabino-heptonate 7-phosphate => 3-Dehydroquinate. 2-Dehydro-3-deoxy-D-arabino-heptonate 7-phosphate <=> 3-Dehydroquinate + Orthophosphate (R03083, EC 4.2.3.4). Catalysed by 3-dehydroquinate synthase: TO66_02200.
Step 3: 3-Dehydroquinate => 3-Dehydroshikimate. 3-Dehydroquinate <=> 3-Dehydroshikimate + H2O (R03084, EC 4.2.1.10). Catalysed by 3-dehydroquinate dehydratase II: TO66_03215, TO66_27295.
Step 4: 3-Dehydroshikimate => Shikimate. Shikimate + NADP+ <=> 3-Dehydroshikimate + NADPH + H+ (R02413, EC 1.1.1.25). Catalysed by shikimate dehydrogenase: aroE (TO66_00135), TO66_20695.
Step 5: Shikimate => Shikimate 3-phosphate. ATP + Shikimate <=> ADP + Shikimate 3-phosphate (R02412, EC 2.7.1.71). Catalysed by shikimate kinase: TO66_02195.
Step 6: Shikimate 3-phosphate => 5-O-(1-Carboxyvinyl)-3-phosphoshikimate. Phosphoenolpyruvate + Shikimate 3-phosphate <=> Orthophosphate + 5-O-(1-Carboxyvinyl)-3-phosphoshikimate (R03460, EC 2.5.1.19). Catalysed by cyclohexadieny/prephenate dehydrogenase / 3-phosphoshikimate 1-carboxyvinyltransferase: TO66_22580.
Step 7: 5-O-(1-Carboxyvinyl)-3-phosphoshikimate => Chorismate. 5-O-(1-Carboxyvinyl)-3-phosphoshikimate <=> Chorismate + Orthophosphate (R01714, EC 4.2.3.5). Catalysed by chorismate synthase: TO66_22770.

Tryptophan biosynthesis, chorismate => tryptophan (module M00023, complete in this genome)
Step 1: Chorismate => Anthranilate. Chorismate + Ammonia <=> Anthranilate + Pyruvate + H2O (R00985, EC 4.1.3.27). Catalysed by anthranilate synthase component I: TO66_28365; anthranilate synthase component II: TO66_28355. Alternatively: Chorismate + L-Glutamine <=> Anthranilate + Pyruvate + L-Glutamate (R00986, EC 4.1.3.27). Catalysed by anthranilate synthase component I: TO66_28365; anthranilate synthase component II: TO66_28355.
Step 2: Anthranilate => N-(5-Phospho-D-ribosyl)anthranilate. N-(5-Phospho-D-ribosyl)anthranilate + Diphosphate <=> Anthranilate + 5-Phospho-alpha-D-ribose 1-diphosphate (R01073, EC 2.4.2.18). Catalysed by anthranilate phosphoribosyltransferase: trpD (TO66_28350).
Step 3: N-(5-Phospho-D-ribosyl)anthranilate <=> 1-(2-Carboxyphenylamino)-1-deoxy-D-ribulose 5-phosphate (R03509, EC 5.3.1.24). Catalysed by phosphoribosylanthranilate isomerase: TO66_10540.
Step 4: 1-(2-Carboxyphenylamino)-1-deoxy-D-ribulose 5-phosphate => Indoleglycerol phosphate. 1-(2-Carboxyphenylamino)-1-deoxy-D-ribulose 5-phosphate <=> Indoleglycerol phosphate + CO2 + H2O (R03508, EC 4.1.1.48). Catalysed by indole-3-glycerol phosphate synthase: trpC (TO66_28345).
Step 5: Indoleglycerol phosphate => L-Tryptophan. L-Serine + Indoleglycerol phosphate <=> L-Tryptophan + D-Glyceraldehyde 3-phosphate + H2O (R02722, EC 4.2.1.20). Catalysed by tryptophan synthase alpha chain: trpA (TO66_00175); tryptophan synthase beta chain: TO66_00180.

Ornithine biosynthesis, glutamate => ornithine (module M00028, complete in this genome)
Step 1: L-Glutamate => N-Acetyl-L-glutamate. Acetyl-CoA + L-Glutamate <=> CoA + N-Acetyl-L-glutamate (R00259, EC 2.3.1.1). Catalysed by glutamate N-acetyltransferase / amino-acid N-acetyltransferase: argJ (TO66_24455); amino-acid N-acetyltransferase: TO66_30000.
Step 2: N-Acetyl-L-glutamate => N-Acetyl-L-glutamate 5-phosphate. ATP + N-Acetyl-L-glutamate <=> ADP + N-Acetyl-L-glutamate 5-phosphate (R02649, EC 2.7.2.8). Catalysed by acetylglutamate kinase: TO66_30835.
Step 3: N-Acetyl-L-glutamate 5-phosphate => N-Acetyl-L-glutamate 5-semialdehyde. N-Acetyl-L-glutamate 5-semialdehyde + Orthophosphate + NADP+ <=> N-Acetyl-L-glutamate 5-phosphate + NADPH + H+ (R03443, EC 1.2.1.38). Catalysed by N-acetyl-gamma-glutamyl-phosphate reductase: TO66_21165, TO66_28295.
Step 4: N-Acetyl-L-glutamate 5-semialdehyde => N-Acetylornithine. N-Acetylornithine + 2-Oxoglutarate <=> N-Acetyl-L-glutamate 5-semialdehyde + L-Glutamate (R02283, EC 2.6.1.11). Catalysed by acetylornithine/N-succinyldiaminopimelate aminotransferase: TO66_12025, TO66_28790.
Step 5: N-Acetylornithine => L-Ornithine. N-Acetylornithine + H2O <=> Acetate + L-Ornithine (R00669, EC 3.5.1.16). Catalysed by acetylornithine deacetylase: TO66_17055, TO66_30005. Alternatively: N-Acetylornithine + L-Glutamate <=> L-Ornithine + N-Acetyl-L-glutamate (R02282, EC 2.3.1.35). Catalysed by glutamate N-acetyltransferase / amino-acid N-acetyltransferase: argJ.

Glycolysis, core module involving three-carbon compounds (module M00002, complete in this genome)
Step 1: Glycerone phosphate <=> D-Glyceraldehyde 3-phosphate. D-Glyceraldehyde 3-phosphate <=> Glycerone phosphate (R01015, EC 5.3.1.1). Catalysed by triosephosphate isomerase (TIM): TO66_04240.
Step 2: D-Glyceraldehyde 3-phosphate <=> 3-Phospho-D-glyceroyl phosphate. D-Glyceraldehyde 3-phosphate + Orthophosphate + NAD+ <=> 3-Phospho-D-glyceroyl phosphate + NADH + H+ (R01061, EC 1.2.1.12). Catalysed by glyceraldehyde 3-phosphate dehydrogenase (phosphorylating): TO66_10005, gapA (TO66_24100).
Step 3: 3-Phospho-D-glyceroyl phosphate <=> 3-Phospho-D-glycerate. ATP + 3-Phospho-D-glycerate <=> ADP + 3-Phospho-D-glyceroyl phosphate (R01512, EC 2.7.2.3). Catalysed by phosphoglycerate kinase: TO66_29255.
Step 4: 3-Phospho-D-glycerate <=> 2-Phospho-D-glycerate. 2-Phospho-D-glycerate <=> 3-Phospho-D-glycerate (R01518, EC 5.4.2.12). Catalysed by 2,3-bisphosphoglycerate-independent phosphoglycerate mutase: TO66_01790.
Step 5: 2-Phospho-D-glycerate <=> Phosphoenolpyruvate. 2-Phospho-D-glycerate <=> Phosphoenolpyruvate + H2O (R00658, EC 4.2.1.11). Catalysed by enolase 1/2/3: eno (TO66_05995).
Step 6: Phosphoenolpyruvate => Pyruvate. ATP + Pyruvate <=> ADP + Phosphoenolpyruvate (R00200, EC 2.7.1.40). Catalysed by pyruvate kinase: TO66_08395, TO66_24555.

Threonine biosynthesis, aspartate => homoserine => threonine (module M00018, complete in this genome)
Step 1: L-Aspartate => 4-Phospho-L-aspartate. Reaction R00480 (TO66_23530), as in step 1 of module M00016.
Step 2: 4-Phospho-L-aspartate => L-Aspartate 4-semialdehyde. Reaction R02291 (TO66_10515), as in step 2 of module M00016.
Step 3: L-Aspartate 4-semialdehyde => L-Homoserine. L-Homoserine + NAD+ <=> L-Aspartate 4-semialdehyde + NADH + H+ (R01773, EC 1.1.1.3). Catalysed by homoserine dehydrogenase: TO66_05550. Alternatively: L-Homoserine + NADP+ <=> L-Aspartate 4-semialdehyde + NADPH + H+ (R01775, EC 1.1.1.3). Catalysed by homoserine dehydrogenase: TO66_05550.
Step 4: L-Homoserine => O-Phospho-L-homoserine. ATP + L-Homoserine <=> ADP + O-Phospho-L-homoserine (R01771, EC 2.7.1.39). Catalysed by phosphoserine / homoserine phosphotransferase: thrH (TO66_09515); homoserine kinase type II: TO66_00390.
Step 5: O-Phospho-L-homoserine => L-Threonine. O-Phospho-L-homoserine + H2O <=> L-Threonine + Orthophosphate (R01466, EC 4.2.3.1). Catalysed by threonine synthase: TO66_05555.

Pentose phosphate pathway, non-oxidative phase, fructose-6P => ribose-5P (module M00007, complete in this genome)
Step 1: D-Fructose 6-phosphate + D-Glyceraldehyde 3-phosphate <=> D-Erythrose 4-phosphate + D-Xylulose 5-phosphate (R01067, EC 2.2.1.1). Catalysed by transketolase: TO66_29265.
Step 2: D-Erythrose 4-phosphate + D-Fructose 6-phosphate <=> Sedoheptulose 7-phosphate + D-Glyceraldehyde 3-phosphate. Sedoheptulose 7-phosphate + D-Glyceraldehyde 3-phosphate <=> D-Erythrose 4-phosphate + D-Fructose 6-phosphate (R08575, EC 2.2.1.2). Catalysed by transaldolase: TO66_10100.
Step 3: Sedoheptulose 7-phosphate + D-Glyceraldehyde 3-phosphate <=> D-Ribose 5-phosphate + D-Xylulose 5-phosphate (R01641, EC 2.2.1.1). Catalysed by transketolase: TO66_29265.
Step 4: D-Xylulose 5-phosphate <=> D-Ribulose 5-phosphate. D-Ribulose 5-phosphate <=> D-Xylulose 5-phosphate (R01529, EC 5.1.3.1). Catalysed by ribulose-phosphate 3-epimerase: TO66_28375.
Step 5: D-Ribulose 5-phosphate <=> D-Ribose 5-phosphate. D-Ribose 5-phosphate <=> D-Ribulose 5-phosphate (R01056, EC 5.3.1.6). Catalysed by ribose 5-phosphate isomerase A: TO66_29825.

Serine biosynthesis, glycerate-3P => serine (module M00020, complete in this genome)
Step 1: 3-Phospho-D-glycerate <=> 3-Phosphonooxypyruvate. 3-Phospho-D-glycerate + NAD+ <=> 3-Phosphonooxypyruvate + NADH + H+ (R01513, EC 1.1.1.95). Catalysed by D-3-phosphoglycerate dehydrogenase / 2-oxoglutarate reductase: TO66_29855.
Step 2: 3-Phosphonooxypyruvate <=> O-Phospho-L-serine. O-Phospho-L-serine + 2-Oxoglutarate <=> 3-Phosphonooxypyruvate + L-Glutamate (R04173, EC 2.6.1.52). Catalysed by phosphoserine aminotransferase: TO66_22595.
Step 3: O-Phospho-L-serine => L-Serine. O-Phospho-L-serine + H2O <=> L-Serine + Orthophosphate (R00582, EC 3.1.3.3). Catalysed by phosphoserine phosphatase: TO66_02640; phosphoserine / homoserine phosphotransferase: thrH.

Phenylalanine biosynthesis, chorismate => phenylpyruvate => phenylalanine (module M00024, complete in this genome)
Step 1: Chorismate <=> Prephenate (R01715, EC 5.4.99.5). Catalysed by chorismate mutase: TO66_01875; chorismate mutase / prephenate dehydratase: TO66_22590.
Step 2: Prephenate => Phenylpyruvate. Prephenate <=> Phenylpyruvate + H2O + CO2 (R01373, EC 4.2.1.51, 4.2.1.91). Catalysed by cyclohexadienyl dehydratase: TO66_07360; chorismate mutase / prephenate dehydratase: TO66_22590.
Step 3: Phenylpyruvate => L-Phenylalanine. L-Phenylalanine + 2-Oxoglutarate <=> Phenylpyruvate + L-Glutamate (R00694, EC 2.6.1.1, 2.6.1.57, 2.6.1.9). Catalysed by aspartate aminotransferase: TO66_07960; histidinol-phosphate aminotransferase: TO66_04780, TO66_22585; aromatic-amino-acid transaminase: TO66_10405.

Tyrosine biosynthesis, chorismate => arogenate => tyrosine (module M00040, complete in this genome)
Step 1: Chorismate => Prephenate. Reaction R01715 (TO66_01875, TO66_22590), as in step 1 of module M00024.
Step 2: Prephenate => L-Arogenate. Oxaloacetate + L-Arogenate <=> L-Aspartate + Prephenate (R01731, EC 2.6.1.57). Catalysed by aromatic-amino-acid transaminase: TO66_10405.
Step 3: L-Arogenate => L-Tyrosine. L-Arogenate + NAD+ <=> L-Tyrosine + CO2 + NADH + H+ (R00732, EC 1.3.1.43). Catalysed by cyclohexadieny/prephenate dehydrogenase / 3-phosphoshikimate 1-carboxyvinyltransferase: TO66_22580.

Citrate cycle, first carbon oxidation, oxaloacetate => 2-oxoglutarate (module M00010, complete in this genome)
Step 1: Oxaloacetate + Acetyl-CoA => Citrate. Citrate + CoA <=> Acetyl-CoA + H2O + Oxaloacetate (R00351, EC 2.3.3.1, 2.3.3.5). Catalysed by citrate synthase: gltA (TO66_08525); 2-methylcitrate synthase: TO66_09550.
Step 2: Citrate => Isocitrate. Citrate <=> cis-Aconitate + H2O (R01325, EC 4.2.1.3). Catalysed by aconitate hydratase 2 / 2-methylisocitrate dehydratase: TO66_12885; aconitate hydratase A / 2-methylisocitrate dehydratase: TO66_09875. Then: Isocitrate <=> cis-Aconitate + H2O (R01900, EC 4.2.1.3). Catalysed by aconitate hydratase 2 / 2-methylisocitrate dehydratase: TO66_12885; aconitate hydratase A / 2-methylisocitrate dehydratase: TO66_09875. Alternatively: Citrate <=> Isocitrate (R01324, EC 4.2.1.3). Catalysed by aconitate hydratase 2 / 2-methylisocitrate dehydratase: TO66_12885; aconitate hydratase A / 2-methylisocitrate dehydratase: TO66_09875.
Step 3: Isocitrate => 2-Oxoglutarate. Isocitrate + NADP+ <=> Oxalosuccinate + NADPH + H+ (R01899, EC 1.1.1.42). Catalysed by isocitrate dehydrogenase: TO66_20155, TO66_20160. Then: Oxalosuccinate <=> 2-Oxoglutarate + CO2 (R00268, EC 1.1.1.42). Catalysed by isocitrate dehydrogenase: TO66_20155, TO66_20160. Alternatively: Isocitrate + NADP+ <=> 2-Oxoglutarate + CO2 + NADPH + H+ (R00267, EC 1.1.1.42). Catalysed by isocitrate dehydrogenase: TO66_20155, TO66_20160.

Proline biosynthesis, glutamate => proline (module M00015, complete in this genome)
Step 1: L-Glutamate => L-Glutamyl 5-phosphate. ATP + L-Glutamate <=> ADP + L-Glutamyl 5-phosphate (R00239, EC 2.7.2.11). Catalysed by glutamate 5-kinase: TO66_27075.
Step 2: L-Glutamyl 5-phosphate => L-Glutamate 5-semialdehyde. L-Glutamate 5-semialdehyde + Orthophosphate + NADP+ <=> L-Glutamyl 5-phosphate + NADPH + H+ (R03313, EC 1.2.1.41). Catalysed by glutamate-5-semialdehyde dehydrogenase: TO66_27645.
Step 3: L-Glutamate 5-semialdehyde => (S)-1-Pyrroline-5-carboxylate. L-Glutamate 5-semialdehyde <=> (S)-1-Pyrroline-5-carboxylate + H2O (R03314). Non-enzymatic.
Step 4: (S)-1-Pyrroline-5-carboxylate => L-Proline. L-Proline + NADP+ <=> (S)-1-Pyrroline-5-carboxylate + NADPH + H+ (R01251, EC 1.5.1.2). Catalysed by pyrroline-5-carboxylate reductase: TO66_29530.

Arginine biosynthesis, ornithine => arginine (module M00844, complete in this genome)
Step 1: Carbamoyl phosphate + L-Ornithine => L-Citrulline. Carbamoyl phosphate + L-Ornithine <=> Orthophosphate + L-Citrulline (R01398, EC 2.1.3.3). Catalysed by ornithine carbamoyltransferase: TO66_24160, TO66_24890.
Step 2: L-Citrulline + L-Aspartate => N-(L-Arginino)succinate. ATP + L-Citrulline + L-Aspartate <=> AMP + Diphosphate + N-(L-Arginino)succinate (R01954, EC 6.3.4.5). Catalysed by argininosuccinate synthase: TO66_24845.
Step 3: N-(L-Arginino)succinate => L-Arginine + Fumarate. N-(L-Arginino)succinate <=> Fumarate + L-Arginine (R01086, EC 4.3.2.1). Catalysed by argininosuccinate lyase: TO66_30300.

Cysteine biosynthesis, serine => cysteine (module M00021, complete in this genome)
Step 1: L-Serine => O-Acetyl-L-serine. L-Serine + Acetyl-CoA <=> O-Acetyl-L-serine + CoA (R00586, EC 2.3.1.30). Catalysed by serine O-acetyltransferase: TO66_01335, TO66_25335.
Step 2: O-Acetyl-L-serine + Hydrogen sulfide => L-Cysteine. O-Acetyl-L-serine + Hydrogen sulfide <=> L-Cysteine + Acetate (R00897, EC 2.5.1.47). Catalysed by cysteine synthase: TO66_07495.

Cysteine biosynthesis, homocysteine + serine => cysteine (module M00338, complete in this genome)
Step 1: L-Serine + L-Homocysteine => L-Cystathionine. L-Serine + L-Homocysteine <=> L-Cystathionine + H2O (R01290, EC 4.2.1.22). Catalysed by cystathionine beta-synthase: TO66_08620.
Step 2: L-Cystathionine => L-Cysteine. L-Cystathionine + H2O <=> L-Cysteine + Ammonia + 2-Oxobutanoate (R01001, EC 4.4.1.1). Catalysed by cystathionine gamma-lyase: TO66_08615.

Methionine biosynthesis, aspartate => homoserine => methionine (module M00017, partly present)
Step 1: L-Aspartate => 4-Phospho-L-aspartate. Reaction R00480 (TO66_23530), as in step 1 of module M00016.
Step 2: 4-Phospho-L-aspartate => L-Aspartate 4-semialdehyde. Reaction R02291 (TO66_10515), as in step 2 of module M00016.
Step 3: L-Aspartate 4-semialdehyde => L-Homoserine. Reaction R01773 (TO66_05550), as in step 3 of module M00018. Alternatively: Reaction R01775 (TO66_05550), as in step 3 of module M00018.
Step 4: L-Homoserine => O-Succinyl-L-homoserine. Succinyl-CoA + L-Homoserine <=> CoA + O-Succinyl-L-homoserine (R01777, EC 2.3.1.46). Catalysed by homoserine O-acetyltransferase/O-succinyltransferase: metX (TO66_29545).
Step 5: O-Succinyl-L-homoserine => L-Cystathionine. Reaction R03260. No gene is listed for this step.
Step 6: From the product of step 3: L-Homoserine => O-Phospho-L-homoserine. Reaction R01771 (thrH, TO66_00390), as in step 4 of module M00018.
Step 7: O-Phospho-L-homoserine => L-Cystathionine. Reaction R13363. No gene is listed for this step.
Step 8: L-Cystathionine => L-Homocysteine. Reaction R01286. No gene is listed for this step.
Step 9: L-Homocysteine => L-Methionine. 5-Methyltetrahydrofolate + L-Homocysteine <=> Tetrahydrofolate + L-Methionine (R00946, EC 2.1.1.13). Catalysed by 5-methyltetrahydrofolate--homocysteine methyltransferase: TO66_19285. Alternatively: 5-Methyltetrahydropteroyltri-L-glutamate + L-Homocysteine <=> Tetrahydropteroyltri-L-glutamate + L-Methionine (R04405, EC 2.1.1.14). Catalysed by 5-methyltetrahydropteroyltriglutamate--homocysteine methyltransferase: TO66_25020.

Tyrosine biosynthesis, chorismate => HPP => tyrosine (module M00025, partly present)
Step 1: Chorismate => Prephenate. Reaction R01715 (TO66_01875, TO66_22590), as in step 1 of module M00024.
Step 2: Prephenate => 3-(4-Hydroxyphenyl)pyruvate. Prephenate + NAD+ <=> 3-(4-Hydroxyphenyl)pyruvate + CO2 + NADH + H+ (R01728, EC 1.3.1.12). Catalysed by cyclohexadieny/prephenate dehydrogenase / 3-phosphoshikimate 1-carboxyvinyltransferase: TO66_22580.
Step 3: 3-(4-Hydroxyphenyl)pyruvate => L-Tyrosine. L-Tyrosine + 2-Oxoglutarate <=> 3-(4-Hydroxyphenyl)pyruvate + L-Glutamate (R00734, EC 2.6.1.1, 2.6.1.57, 2.6.1.9). Catalysed by aspartate aminotransferase: TO66_07960; histidinol-phosphate aminotransferase: TO66_04780, TO66_22585; aromatic-amino-acid transaminase: TO66_10405.

Isoleucine biosynthesis, pyruvate => 2-oxobutanoate (module M00535, partly present)
Step 1: Pyruvate => (R)-2-Methylmalate. Reaction R07399. No gene is listed for this step.
Step 2: (R)-2-Methylmalate => 2-Methylmaleate. (R)-2-Methylmalate <=> 2-Methylmaleate + H2O (R03896, EC 4.2.1.35). Catalysed by 3-isopropylmalate/(R)-2-methylmalate dehydratase large subunit: TO66_10500, TO66_11720; 3-isopropylmalate/(R)-2-methylmalate dehydratase small subunit: TO66_10505, TO66_11725.
Step 3: 2-Methylmaleate => D-erythro-3-Methylmalate. 2-Methylmaleate + H2O <=> D-erythro-3-Methylmalate (R03898, EC 4.2.1.35). Catalysed by 3-isopropylmalate/(R)-2-methylmalate dehydratase large subunit: TO66_10500, TO66_11720; 3-isopropylmalate/(R)-2-methylmalate dehydratase small subunit: TO66_10505, TO66_11725.
Step 4: D-erythro-3-Methylmalate => 2-Oxobutanoate. 2-Oxobutanoate + CO2 + NADH + H+ <=> D-erythro-3-Methylmalate + NAD+ (R00994, EC 1.1.1.85). Catalysed by 3-isopropylmalate dehydrogenase: TO66_10510.

Further reactions
  N-Acetyl-L-citrulline => L-Citrulline. N-Acetyl-L-citrulline + H2O <=> Acetate + L-Citrulline (R09107, EC 3.5.1.16). Catalysed by acetylornithine deacetylase: TO66_17055, TO66_30005.
  L-Threonine => 2-Oxobutanoate. L-Threonine <=> 2-Oxobutanoate + Ammonia (R00996, EC 4.3.1.19). Catalysed by threonine dehydratase: TO66_29820; L-serine/L-threonine ammonia-lyase: TO66_13545.
  L-Methionine => S-Adenosyl-L-methionine. Orthophosphate + Diphosphate + S-Adenosyl-L-methionine <=> ATP + L-Methionine + H2O (R00177, EC 2.5.1.6). Catalysed by S-adenosylmethionine synthetase: TO66_29275.
  D-Fructose 1,6-bisphosphate <=> D-Glyceraldehyde 3-phosphate. D-Fructose 1,6-bisphosphate <=> Glycerone phosphate + D-Glyceraldehyde 3-phosphate (R01068, EC 4.1.2.13). Catalysed by fructose-bisphosphate aldolase, class II: TO66_29240.
  L-Arogenate => L-Phenylalanine. L-Arogenate <=> L-Phenylalanine + H2O + CO2 (R00691, EC 4.2.1.51, 4.2.1.91). Catalysed by cyclohexadienyl dehydratase: TO66_07360; chorismate mutase / prephenate dehydratase: TO66_22590.
  D-Ribose 5-phosphate => 5-Phospho-alpha-D-ribose 1-diphosphate. ATP + D-Ribose 5-phosphate <=> AMP + 5-Phospho-alpha-D-ribose 1-diphosphate (R01049, EC 2.7.6.1). Catalysed by ribose-phosphate pyrophosphokinase: TO66_26175.
  L-Aspartate 4-semialdehyde => L-2,4-Diaminobutanoate. L-Glutamate + L-Aspartate 4-semialdehyde <=> 2-Oxoglutarate + L-2,4-Diaminobutanoate (R06977, EC 2.6.1.76). Catalysed by diaminobutyrate-2-oxoglutarate transaminase: TO66_16040, TO66_21975.
  Pyruvate => Oxaloacetate. ATP + Pyruvate + HCO3- <=> ADP + Orthophosphate + Oxaloacetate (R00344, EC 6.4.1.1). Catalysed by pyruvate carboxylase subunit A: TO66_31260; pyruvate carboxylase subunit B: TO66_31255.
  3-Methyl-2-oxobutanoic acid => alpha-Isopropylmalate. alpha-Isopropylmalate + CoA <=> Acetyl-CoA + 3-Methyl-2-oxobutanoic acid + H2O (R01213, EC 2.3.3.13). Catalysed by 2-isopropylmalate synthase: TO66_25230.
  alpha-Isopropylmalate => (2R,3S)-3-Isopropylmalate. (2R,3S)-3-Isopropylmalate <=> alpha-Isopropylmalate (R10170, EC 4.2.1.33). Catalysed by 3-isopropylmalate/(R)-2-methylmalate dehydratase large subunit: TO66_10500, TO66_11720; 3-isopropylmalate/(R)-2-methylmalate dehydratase small subunit: TO66_10505, TO66_11725.
  (2R,3S)-3-Isopropylmalate => 4-Methyl-2-oxopentanoate. (2R,3S)-3-Isopropylmalate + NAD+ <=> 4-Methyl-2-oxopentanoate + CO2 + NADH + H+ (R10052, EC 1.1.1.85). Catalysed by 3-isopropylmalate dehydrogenase: TO66_10510.
  L-Aspartate <=> Oxaloacetate. L-Aspartate + 2-Oxoglutarate <=> Oxaloacetate + L-Glutamate (R00355, EC 2.6.1.1). Catalysed by aspartate aminotransferase: TO66_07960.
  L-Aspartate => L-Asparagine. ATP + L-Aspartate + L-Glutamine + H2O <=> AMP + Diphosphate + L-Asparagine + L-Glutamate (R00578, EC 6.3.5.4). Catalysed by asparagine synthase (glutamine-hydrolysing): TO66_22695.
  L-Glutamate => L-Glutamine. ATP + L-Glutamate + Ammonia <=> ADP + Orthophosphate + L-Glutamine (R00253, EC 6.3.1.2). Catalysed by glutamine synthetase: glnA (TO66_01885), TO66_11260, TO66_11625, TO66_12115, TO66_16075, TO66_23430, TO66_29940, TO66_29950.
  L-Glutamine => L-Glutamate. 2 L-Glutamate + NADP+ <=> L-Glutamine + 2-Oxoglutarate + NADPH + H+ (R00114, EC 1.4.1.13). Catalysed by glutamate synthase (NADPH) large chain: gltB (TO66_02210); glutamate synthase (NADPH) small chain: TO66_02215.
  L-Threonine <=> Glycine. L-Threonine <=> Glycine + Acetaldehyde (R00751, EC 4.1.2.48). Catalysed by threonine aldolase: TO66_23540, TO66_29015.
  Glycine <=> L-Serine. 5,10-Methylenetetrahydrofolate + Glycine + H2O <=> Tetrahydrofolate + L-Serine (R00945, EC 2.1.2.1). Catalysed by glycine hydroxymethyltransferase: glyA (TO66_27175), glyA (TO66_29005).
  L-Serine => Pyruvate. L-Serine <=> Pyruvate + Ammonia (R00220, EC 4.3.1.17, 4.3.1.19). Catalysed by L-serine dehydratase: TO66_05015, TO66_24190, TO66_29140; threonine dehydratase: TO66_29820; L-serine/L-threonine ammonia-lyase: TO66_13545.
  2-Oxoglutarate <=> L-Glutamate. L-Alanine + 2-Oxoglutarate <=> Pyruvate + L-Glutamate (R00258, EC 2.6.1.2). Catalysed by alanine-synthesizing transaminase: TO66_22255.
  (S)-1-Pyrroline-5-carboxylate => L-Proline. L-Proline + NAD+ <=> (S)-1-Pyrroline-5-carboxylate + NADH + H+ (R01248, EC 1.5.1.2). Catalysed by pyrroline-5-carboxylate reductase: TO66_29530.
  O-Phospho-L-serine => L-Cysteine. O-Phospho-L-serine + Hydrogen sulfide <=> L-Cysteine + Orthophosphate (R07274, EC 2.5.1.47). Catalysed by cysteine synthase: TO66_07495.
  L-Phenylalanine => L-Tyrosine. Tetrahydrobiopterin + L-Phenylalanine + Oxygen <=> Dihydrobiopterin + L-Tyrosine + H2O (R01795, EC 1.14.16.1). Catalysed by phenylalanine-4-hydroxylase: phhA (TO66_07970).
  O-Acetyl-L-serine => S-Sulfo-L-cysteine. O-Acetyl-L-serine + Thiosulfate <=> S-Sulfo-L-cysteine + Acetate (R03132, EC 2.5.1.144). Catalysed by S-sulfo-L-cysteine synthase (O-acetyl-L-serine-dependent): TO66_23245.
  L-Histidinol => L-Histidine. L-Histidinol + 2 NAD+ + H2O <=> L-Histidine + 2 NADH + 2 H+ (R01158, EC 1.1.1.23). Catalysed by histidinol dehydrogenase: TO66_04775.
  L-Leucine <=> 4-Methyl-2-oxopentanoate. L-Leucine + 2-Oxoglutarate <=> 4-Methyl-2-oxopentanoate + L-Glutamate (R01090, EC 2.6.1.42). Catalysed by branched-chain amino acid aminotransferase: TO66_12320.

Modules complete in this genome
  Valine/isoleucine biosynthesis, pyruvate => valine / 2-oxobutanoate => isoleucine (M00019)
  Serine biosynthesis, glycerate-3P => serine (M00020)
  Cysteine biosynthesis, serine => cysteine (M00021)
  Shikimate pathway, phosphoenolpyruvate + erythrose-4P => chorismate (M00022)
  Tryptophan biosynthesis, chorismate => tryptophan (M00023)
  Phenylalanine biosynthesis, chorismate => phenylpyruvate => phenylalanine (M00024)
  Histidine biosynthesis, PRPP => histidine (M00026)
  Ornithine biosynthesis, glutamate => ornithine (M00028)
  Tyrosine biosynthesis, chorismate => arogenate => tyrosine (M00040)
  Cysteine biosynthesis, homocysteine + serine => cysteine (M00338)
  Citrate cycle, first carbon oxidation, oxaloacetate => 2-oxoglutarate (M00010)
  Glycolysis, core module involving three-carbon compounds (M00002)
  PRPP biosynthesis, ribose-5P => PRPP (M00005)
  Pentose phosphate pathway, non-oxidative phase, fructose-6P => ribose-5P (M00007)
  Proline biosynthesis, glutamate => proline (M00015)
  Lysine biosynthesis, succinyl-DAP pathway, aspartate => lysine (M00016)
  Threonine biosynthesis, aspartate => homoserine => threonine (M00018)
  Isoleucine biosynthesis, threonine => 2-oxobutanoate => isoleucine (M00570)
  Leucine biosynthesis, 2-oxoisovalerate => 2-oxoisocaproate (M00432)
  Arginine biosynthesis, ornithine => arginine (M00844)
